Glutamate metabolism in Mycobacterium abscessus 5S 1212
Subsystem of AGORA2 Mycobacterium abscessus 5S 1212, a genome-scale metabolic model of Mycobacterium abscessus 5S 1212, version 2.01. It holds 10 reactions and 15 genes.
Reactions are grouped by the subsystem they have in other AGORA2 strains.

1. glutamate racemase, EC 5.1.1.3
   D-Glutamate ⇌ L-glutamate  (cytoplasm)
   Genes: 1001733.3.853.peg

2. Glutamine Synthetase, EC 6.3.1.2
   ATP + L-glutamate + Ammonium → ADP + L-glutamine + H+ + phosphate  (cytoplasm)
   Genes: 1001733.3.1230_18.peg or 1001733.3.1247_18.peg

3. L-Glutamate:NADP+ oxidoreductase (transaminating), EC 1.4.1.13
   2 L-glutamate + NADP+ ⇌ 2-Oxoglutarate + L-glutamine + H+ + NADPH  (cytoplasm)
   Genes: (HJ86_RS25015 or HJ86_RS05795) and HJ86_RS05790

4. 4-aminobutyrate transaminase, EC 2.6.1.19
   4-Aminobutanoate + 2-Oxoglutarate → L-glutamate + Succinic semialdehyde  (cytoplasm)
   Genes: HJ86_RS09470 or HJ86_RS24520

5. Glutamate Decarboxylase, EC 4.1.1.15
   L-glutamate + H+ → 4-Aminobutanoate + CO2  (cytoplasm)
   Genes: HJ86_RS12070

6. glutamate dehydrogenase (NAD), EC 1.4.1.4
   L-glutamate + H2O + NAD+ → 2-Oxoglutarate + H+ + NADH + Ammonium  (cytoplasm)
   Genes: 1001733.3.948_7.peg

7. glutamate dehydrogenase (NADP), EC 1.4.1.4
   L-glutamate + H2O + NADP+ ⇌ 2-Oxoglutarate + H+ + NADPH + Ammonium  (cytoplasm)
   Genes: 1001733.3.2791_8.peg

8. glutamate synthase (NADH2), EC 1.4.1.13
   2-Oxoglutarate + L-glutamine + H+ + NADH → 2 L-glutamate + NAD+  (cytoplasm)
   Genes: 1001733.3.4042_1.peg or 1001733.3.4043_2.peg or 1001733.3.52_1.peg

9. 1-pyrroline-5-carboxylate dehydrogenase, EC 1.5.1.12
   1-Pyrroline-5-carboxylate + 2 H2O + NAD+ → L-glutamate + H+ + NADH  (cytoplasm)
   Genes: HJ86_RS21895

10. 1-pyrroline-5-carboxylate dehydrogenase, EC 1.5.1.12
   L-Glutamate 5-semialdehyde + H2O + NAD+ → L-glutamate + 2 H+ + NADH  (cytoplasm)
   Genes: HJ86_RS21895